AGORA2 Yersinia enterocolitica subsp palearctica YO527: Exchange/demand reaction
Organism: Yersinia enterocolitica subsp palearctica YO527
166 reactions and 110 genes.

1. Demand for ATP, Cytosolic
   ATP + Water → ADP + proton + hydrogenphosphate  (cytosol)

2. DNA replication
   → DNA replication  (cytosol)
   Genes: unknown gene and (YEPO527_RS13800 or WP_005160830.1 or YEPO527_RS09235) and YEPO527_RS07175 and unknown gene and YEPO527_RS17820 and YEPO527_RS00840 and unknown gene and YEPO527_RS15505 and (WP_013649945.1 or YEPO527_RS19595) and (YEPO527_RS09920 or WP_023160797.1) and YEPO527_RS13685 and unknown gene and YEPO527_RS01265 and YEPO527_RS21100 and YEPO527_RS13665 and YEPO527_RS11370 and unknown genes and YEPO527_RS08755 and YEPO527_RS14295 and unknown gene and (WP_005161100.1 or YEPO527_RS08760) and (WP_005161097.1 or YEPO527_RS08745)

3. Protein biosynthesis
   → Protein biosynthesis  (cytosol)
   Genes: YEPO527_RS17335 and YEPO527_RS05220 and YEPO527_RS07395 and YEPO527_RS20305 and YEPO527_RS08630 and YEPO527_RS07450 and YEPO527_RS04720 and YEPO527_RS01275 and YEPO527_RS08625 and YEPO527_RS01020 and YEPO527_RS07445 and YEPO527_RS07465 and YEPO527_RS07385 and YEPO527_RS07390 and YEPO527_RS07430 and YEPO527_RS02450 and YEPO527_RS18885 and YEPO527_RS07405 and YEPO527_RS20300 and YEPO527_RS19225 and unknown genes and (YEPO527_RS00765 or YEPO527_RS21095) and YEPO527_RS07380 and YEPO527_RS07470 and YEPO527_RS12230 and YEPO527_RS10740 and YEPO527_RS12245 and YEPO527_RS07455 and YEPO527_RS18875 and YEPO527_RS05880 and YEPO527_RS07415 and YEPO527_RS10575 and YEPO527_RS04955 and YEPO527_RS07345 and YEPO527_RS18900 and YEPO527_RS07510 and YEPO527_RS04725 and YEPO527_RS14835 and YEPO527_RS07475 and YEPO527_RS07425 and YEPO527_RS07700 and YEPO527_RS07195 and YEPO527_RS07365 and YEPO527_RS04390 and YEPO527_RS04845 and YEPO527_RS13795 and (WP_005166397.1 or YEPO527_RS07310) and YEPO527_RS07435 and YEPO527_RS14840 and YEPO527_RS06635 and YEPO527_RS07355 and YEPO527_RS11315 and YEPO527_RS04850 and YEPO527_RS15455 and YEPO527_RS07420 and YEPO527_RS18560 and YEPO527_RS12320 and YEPO527_RS07480 and YEPO527_RS18890 and YEPO527_RS18880 and unknown gene and YEPO527_RS07505 and YEPO527_RS07400 and YEPO527_RS07410 and YEPO527_RS07360 and YEPO527_RS04710 and YEPO527_RS05865 and unknown gene and YEPO527_RS16100 and YEPO527_RS07460 and (YEPO527_RS00760 or YEPO527_RS07370) and YEPO527_RS17340 and YEPO527_RS07440 and YEPO527_RS17330 and YEPO527_RS08765 and YEPO527_RS07100

4. RNA transcription
   → RNA transcription  (cytosol)
   Genes: (WP_005161101.1 or YEPO527_RS08770) and YEPO527_RS17325 and unknown genes and YEPO527_RS13770 and (WP_005160832.1 or YEPO527_RS13805) and (YEPO527_RS04930 or WP_038892256.1) and unknown gene and YEPO527_RS16370 and YEPO527_RS12235 and YEPO527_RS07350 and YEPO527_RS09385 and unknown gene

Boundary reactions, cytosol, leaves the system: 4-Hydroxy-benzyl alcohol; 5-deoxyribose; 5-Methylthio-D-ribose; Hydroquinone; KDO(2)-lipid IV(A) with laurate.

Boundary reactions, cytosol, both ways: 4,5-dihydroxy-2,3-pentanedione; Produced biomass.

Boundary reactions, extracellular space, both ways: meso-2,6-Diaminoheptanedioate; 4-Aminobutanoate; 5-Fluorouracil; chenodeoxycholate; Acetate; Acetaldehyde; N-acetyl-D-glucosamine; N-acetylneuraminate; Adenosylcobalamin; D-alanine; L-alanine; L-alanyl-L-aspartate; L-alanyl-L-glutamine; L-alanyl-L-glutamate; L-alanylglycine; L-alanyl-L-histidine; L-alanyl-L-leucine; L-alanyl-L-threonine; L-arabinose; Arbutin; L-arginine; L-asparagine; arsenite; arsenate; L-aspartate; benzoate; Benzamide; calcium(2+); Cob(I)alamin; Cob(II)alamin; Cadmium; cellobiose; L-cysteinylglycine; Cholate; Citrate; Chloride; Carbon dioxide; Co2+; cytosine; Cu2+; deoxycholic acid; Gemcitabine; 2,2-Difluorodeoxyuridine; glycochenodeoxycholate; 2-deoxy-D-ribose; Ethanol; 5-Fluorocytosine; Fe2+; Fe3+; Ferrichrome; Formate; D-Fructose; Fumarate; D-Galactose; galactitol; D-Galacturonate; D-Glucosamine; glycolaldehyde; glycocholate; D-glucose; D-gluconate; D-glucuronate; L-glutamine; L-glutamate; Glycine; Glycyl-L-asparagine; Glycyl-L-aspartate; glycine betaine; Glycerol; Glycerol 3-phosphate; Gly-Cys; Glycyl-L-glutamine; Glycyl-L-glutamate; Glycylleucine; Glycyl-L-methionine; Glycylphenylalanine; Glycylproline; Glycyl-L-tyrosine; proton; Water; Hexadecanoate (n-C16:0); Hg2+; L-histidine; Hypoxanthine; L-isoleucine; Indole; potassium; Kestose (2 fru, 1 glc inulin-type fructo-oligosaccharide); Kestopentaose (4 fru, 1 glc inulin-type fructo-oligosaccharide); Kestotetraose (3 fru, 1 glc inulin-type fructo-oligosaccharide); D-lactate; Lactulose; L-leucine; L-lysine; L-malate; Maltose; Maltohexaose; maltotriose; D-Mannose; D-Methionine; L-methionine; L-methionyl-L-alanine; L-methionine-R-sulfoxide; L-Methionine Sulfoxide; magnesium; Mn2+; D-Mannitol; Sodium; Ammonium; nickel; NMN; Nitrite; Nitrate; O2; octadecanoate (n-C18:0); Ornithine; oxalate(2-); Lead; L-phenylalanine; Protoheme; hydrogenphosphate; (R)-Pantothenate; Diphosphate; Phenylpropanoate; L-proline; Putrescine; R406; R788 (Fostamatinib); D-ribose; Salicin; D-glucitol; D-serine; L-serine; Siroheme; sulfate; Spermidine; Succinate; Sucrose; Taurine; taurocholate; taurochenodeoxycholate; Taurodeoxycholic acid; Thiamin; L-threonine; Trehalose; L-tryptophan; thiosulfate(2-); tetradecanoate (n-C14:0); L-tyrosine; uracil.

Boundary reactions, extracellular space, both ways: Urea; L-valine; Xanthine; aldehydo-D-xylose; Zinc.